Streptomycin biosynthesis in Mycoplasma hyopneumoniae (strain J / ATCC 25934 / NCTC 10110)
Subsystem of Path2Models BMID000000141185, a genome-scale metabolic model of Mycoplasma hyopneumoniae (strain J / ATCC 25934 / NCTC 10110). It holds 2 reactions and 3 genes.
The model assigns no subsystems; reactions are grouped by the KEGG pathway of their KEGG reaction, so a group may be only a fragment of its pathway. Arrows are two-way because the pipeline did not curate directions.

1. ATP:D-glucose 6-phosphotransferase (MNXR2720_i), EC 2.7.1.1, 2.7.1.2
   H(+) + beta-D-glucose 6-phosphate(2-) + ADP ⇌ ATP + D-glucopyranose  (intracellular)
   Genes: MHJ_RS02745

2. myo-Inositol:NAD+ 2-oxidoreductase (MNXR3109_i), EC 1.1.1.18
   H(+) + NADH(2-) + 2,4,6/3,5-pentahydroxycyclohexanone ⇌ myo-inositol + NAD(+)  (intracellular)
   Genes: iolG or MHJ_RS01240